AGORA2 Escherichia coli P0302293 7: Drug metabolism
Organism: Escherichia coli P0302293 7
185 reactions and 4 genes.

reaction | equation | compartment | EC | gene rule | PMID
1HIBUP_S_GLCAASE: 1-hydroxy S-ibuprofen beta-glucuronidase | 1-hydroxy S-ibuprofen-glucuronide + H2O → 1-hydroxy S-ibuprofen + D-glucuronate + H+ | cytosol | - | 1125643.3.1760_56.peg | -
1HMDGLUC_GLCAASE: 1-OH-midazolam-glucuronide beta-glucuronidase | 1-OH-midazolam-glucuronide + H2O → 1-OH-midazolam + D-glucuronate | cytosol | - | 1125643.3.1760_56.peg | -
2HATVACIDGLUC_GLCAASE: 2-hydroxy-atorvastatin-acyl-glucuronide beta-glucuronidase | 2-hydroxy-atorvastatin-acyl-glucuronide + H2O → 2-hydroxy-atorvastatin-acid / ortho-hydroxy-atorvastatin acid + D-glucuronate + H+ | cytosol | - | 1125643.3.1760_56.peg | -
2HATVLACGLUC_GLCAASE: 2-hydroxy-atorvastatin-lactone-glucuronide beta-glucuronidase | 2-hydroxy-atorvastatin-lactone-glucuronide + H2O → 2-hydroxy-atorvastatin-lactone / ortho-hydroxy-atorvastatin lactone + D-glucuronate | cytosol | - | 1125643.3.1760_56.peg | -
2HIBUP_S_GLCAASE: 2-hydroxy-S-ibuprofen beta-glucuronidase | 2-hydroxy S-ibuprofen-glucuronide + H2O → 2-hydroxy-S-ibuprofen + D-glucuronate + H+ | cytosol | - | 1125643.3.1760_56.peg | -
2OH_CBZ_GLC_GLCAASE: 2-Hydroxy Carbamazepine Glucuronide beta-glucuronidase | 2-Hydroxy Carbamazepine Glucuronide + H2O → 2-Hydroxycarbamazepine + D-glucuronate | cytosol | - | 1125643.3.1760_56.peg | -
2OH_MTZ_GLC_GLCAASE: 2-Hydroxymetronidazole Glucuronide beta-glucuronidase | 2-Hydroxymetronidazole Glucuronide + H2O → 2-Hydroxymetronidazole + D-glucuronate | cytosol | - | 1125643.3.1760_56.peg | -
3HIBUP_S_GLCAASE: 3-hydroxy S-ibuprofen beta-glucuronidase | 3-hydroxy S-ibuprofen-glucuronide + H2O → 3-hydroxy S-ibuprofen + D-glucuronate + H+ | cytosol | - | 1125643.3.1760_56.peg | -
3OH_CBZ_GLC_GLCAASE: 3-Hydroxy Carbamazepine Glucuronide beta-glucuronidase | 3-Hydroxy Carbamazepine Glucuronide + H2O → 3-Hydroxycarbamazepine + D-glucuronate | cytosol | - | 1125643.3.1760_56.peg | -
3OH_DLOR_GLC_GLCAASE: 3-Hydroxydesloratadine Glucuronide beta-glucuronidase | 3-Hydroxydesloratadine Glucuronide + H2O → 3-Hydroxydesloratadine + D-glucuronate | cytosol | - | 1125643.3.1760_56.peg | -
3OH_MDEA_GLC_GLCAASE: 3-Hydroxy N-Desethylamiodarone Glucuronide (3-Hydroxy_MDEA_Glc) (M15) beta-glucuronidase | 3-Hydroxy N-Desethylamiodarone Glucuronide (3-Hydroxy_MDEA_Glc) (M15) + H2O → 3-Hydroxy N-Desethylamiodarone (3-Hydroxy_MDEA) (M8) + D-glucuronate | cytosol | - | 1125643.3.1760_56.peg | -
3OH_MXN_GLC_GLCAASE: 3-Hydroxymorphinan O-Glucuronide beta-glucuronidase | 3-Hydroxymorphinan O-Glucuronide + H2O → 3-Hydroxymorphinan + D-glucuronate | cytosol | - | 1125643.3.1760_56.peg | -
4DH_TPNO_1GLC_GLCAASE: 4-Dehydroxytempol 1-O-Glucuronide beta-glucuronidase | 4-Dehydroxytempol 1-O-Glucuronide + H2O → 4-Dehydroxytempol + D-glucuronate + H+ | cytosol | - | 1125643.3.1760_56.peg | -
4HMDGLUC_GLCAASE: 4-OH-midazolam-glucuronide beta-glucuronidase | 4-OH-midazolam-glucuronide + H2O → 4-OH-midazolam + D-glucuronate | cytosol | - | 1125643.3.1760_56.peg | -
4OH_DCF_GLC_GLCAASE: 4-Hydroxydiclofenac Glucuronide beta-glucuronidase | 4-Hydroxydiclofenac Glucuronide + H2O → 4-Hydroxydiclofenac + D-glucuronate + H+ | cytosol | - | 1125643.3.1760_56.peg | -
4OH_KP_GLC_GLCAASE: 4-Hydroxybenzyl Ketoprofen Glucuronide beta-glucuronidase | 4-Hydroxybenzyl Ketoprofen Glucuronide + H2O → 4-Hydroxybenzyl Ketoprofen + D-glucuronate + H+ | cytosol | - | 1125643.3.1760_56.peg | -
4OH_LEVOLE_GLC_GLCAASE: 4-Hydroxy Levamisole Glucuronide beta-glucuronidase | 4-Hydroxy Levamisole Glucuronide + H2O → 4-Hydroxy Levamisole (M1) + D-glucuronate | cytosol | - | 1125643.3.1760_56.peg | -
4OH_METH_GLC_GLCAASE: 4-Hydroxymethamphetamine Glucuronide beta-glucuronidase | 4-Hydroxymethamphetamine Glucuronide + H2O → 4-Hydroxymethamphetamine + D-glucuronate + H+ | cytosol | - | 1125643.3.1760_56.peg | -
4OH_PROPL_GLC_GLCAASE: 4-Hydroxypropranolol Glucuronide beta-glucuronidase | 4-Hydroxypropranolol Glucuronide + H2O → 4-Hydroxypropanolol + D-glucuronate | cytosol | - | 1125643.3.1760_56.peg | -
4OH_TRZ_GLC_GLCAASE: 4-Hydroxy Triazolam Glucuronide beta-glucuronidase | 4-Hydroxy Triazolam Glucuronide + H2O → 4-Hydroxytriazolam + D-glucuronate | cytosol | - | 1125643.3.1760_56.peg | -
4OH_VCZ_GLC_GLCAASE: 4-Hydroxyvoriconazole Glucuronide beta-glucuronidase | 4-Hydroxyvoriconazole Glucuronide + H2O → 4-Hydroxyvoriconazole + D-glucuronate + H+ | cytosol | - | 1125643.3.1760_56.peg | -
56DFURADH: Dihydrouracil Dehydrogenase (NADP) (5,6-dihydro-fluorouracil) | 5,6-Dihydro-5-fluorouracil + NADP+ ⇌ 5-Fluorouracil + H+ + NADPH | cytosol | - | 1125643.3.2393_36.peg | -
5OHFVSGLU_GLCAASE: 5-hydroxy-fluvastatin-glucuronide beta-glucuronidase | 5-hydroxy-fluvastatin-glucuronide + H2O → 5-hydroxy-fluvastatin + D-glucuronate | cytosol | - | 1125643.3.1760_56.peg | -
5OH_SULFP_GLC_GLCAASE: 5-Hydroxy-Sulfapyridine-O-Glucuronide beta-glucuronidase | 5-Hydroxy-Sulfapyridine-O-Glucuronide + H2O → 5-Hydroxy-Sulfapyridine + D-glucuronate + H+ | cytosol | - | 1125643.3.1760_56.peg | -
6BHGLZGLC_GLCAASE: 6-beta-OH-gliclazide-glucuronide beta-glucuronidase | 6-beta-OH-gliclazide-glucuronide + H2O → 6-beta-OH-gliclazide + D-glucuronate | cytosol | - | 1125643.3.1760_56.peg | -
6OHFVSGLU_GLCAASE: 6-hydroxy-fluvastatin-glucuronide beta-glucuronidase | 6-hydroxy-fluvastatin-glucuronide + H2O → 6-hydroxy-fluvastatin + D-glucuronate | cytosol | - | 1125643.3.1760_56.peg | -
7BHGLZ_GLCAASE: 7-beta-OH-gliclazide beta-glucuronidase | 7-beta-OH-gliclazide-glucuronide + H2O → 7-beta-OH-gliclazide + D-glucuronate | cytosol | - | 1125643.3.1760_56.peg | -
7OH_EFV_GLC_GLCAASE: 7-hydroxy-Efavirenz Glucuronide beta-glucuronidase | 7-hydroxy-Efavirenz Glucuronide + H2O → 7-hydroxy-Efavirenz + D-glucuronate + H+ | cytosol | - | 1125643.3.1760_56.peg | -
814DIOH_EFV_GLC_GLCAASE: 8 14-Dihydroxyefavirenz Glucuronide beta-glucuronidase | 8,14-Dihydroxyefavirenz Glucuronide + H2O → 8,14-Dihydroxyefavirenz + D-glucuronate + H+ | cytosol | - | 1125643.3.1760_56.peg | -
8OH_EFV_GLC_GLCAASE: 8-hydroxy-Efavirenz Glucuronide beta-glucuronidase | 8-hydroxy-Efavirenz Glucuronide + H2O → 8-hydroxy-Efavirenz + D-glucuronate + H+ | cytosol | - | 1125643.3.1760_56.peg | -
AC5ASAc: 5-aminosalicylic acid acetylation | 5-Aminosalicylic Acid (Mesalamine) + Acetyl-CoA → N-Acetyl-5-Aminosalicylic Acid + CoA | cytosol | - | 1125643.3.1632_48.peg | -
ACMPGLU_GLCAASE: Acetaminophen glucuronide beta-glucuronidase | Acetaminophen glucuronide + H2O → acetaminophen/ paracetamol + D-glucuronate | cytosol | - | 1125643.3.1760_56.peg | -
ACMP_GLC_GLCAASE: Acetaminophen Glucuronide beta-glucuronidase | Acetaminophen Glucuronide + H2O → acetaminophen/ paracetamol + D-glucuronate | cytosol | - | 1125643.3.1760_56.peg | -
AC_AMN_B_GLY_GLC_GLCAASE: Acetyl 4-Aminobenzoylglycine Glucuronide beta-glucuronidase | Acetyl 4-Aminobenzoylglycine Glucuronide + H2O → Acetyl 4-Aminobenzoylglycine + D-glucuronate | cytosol | - | 1125643.3.1760_56.peg | -
ALKP_R788epp: Glycerone Phosphate Phosphohydrolase (Fostamatinib), periplasmatic | O2 [periplasm] + R788 (Fostamatinib) [periplasm] → CO2 [periplasm] + H+ [cytosol] + phosphate [cytosol] + R406 [periplasm] | several | - | - | -
ALPZ_4OH_GLC_GLCAASE: 4-Hydroxyalprazolam Glucuronide beta-glucuronidase | 4-Hydroxyalprazolam Glucuronide + H2O → 4-Hydroxyalprazolam + D-glucuronate | cytosol | - | 1125643.3.1760_56.peg | -
ALPZ_AOH_GLC_GLCAASE: Alpha-Hydroxyalprazolam Glucuronide beta-glucuronidase | Alpha-Hydroxyalprazolam Glucuronide + H2O → Alpha-Hydroxyalprazolam + D-glucuronate | cytosol | - | 1125643.3.1760_56.peg | -
AM14_GLC_GLCAASE: Desmethylalfentanil Glucuronide (AM14 Glucuronide) beta-glucuronidase | Desmethylalfentanil Glucuronide (AM14 Glucuronide) + H2O → Desmethylalfentanil (AM14) + D-glucuronate + H+ | cytosol | - | 1125643.3.1760_56.peg | -
AM1CGLC_GLCAASE: AM1c-glucuronide (cyclosporine) beta-glucuronidase | AM1c-glucuronide (cyclosporine) + H2O → AM1c (cyclosporine) + D-glucuronate | cytosol | - | 1125643.3.1760_56.peg | -
AM5_GLC_GLCAASE: N-(4-Hydroxyphenyl)Propanamide Glucuronide (AM5 Glucuronide) beta-glucuronidase | N-(4-Hydroxyphenyl)Propanamide Glucuronide (AM5 Glucuronide) + H2O → N-(4-Hydroxyphenyl)Propanamide (AM5) + D-glucuronate + H+ | cytosol | - | 1125643.3.1760_56.peg | -
AM6_GLC_GLCAASE: Desmethylnoralfentanil Glucuronide (AM6 Glucuronide) beta-glucuronidase | Desmethylnoralfentanil Glucuronide (AM6 Glucuronide) + H2O → Desmethylnoralfentanil (AM6) + D-glucuronate + H+ | cytosol | - | 1125643.3.1760_56.peg | -
AMIO_C_GLC_GLCAASE: Carboxylamiodarone Glucuronide (M19) beta-glucuronidase | Carboxylamiodarone Glucuronide (M19) + H2O → Carboxylamiodarone (M12) + D-glucuronate + H+ | cytosol | - | 1125643.3.1760_56.peg | -
AMIO_GLC_GLCAASE: Amiodarone Glucuronide (M16) beta-glucuronidase | Amiodarone Glucuronide (M16) + H2O → Amiodarone + D-glucuronate + H+ | cytosol | - | 1125643.3.1760_56.peg | -
AMNTD_M6_GLC_GLCAASE: Amantadine M6 Glucuronide beta-glucuronidase | Amantadine M6 Glucuronide + H2O → Oxidation Product Of M3 M6 + D-glucuronate | cytosol | - | 1125643.3.1760_56.peg | -
AMN_B_GLY_GLC_GLCAASE: 4-Aminobenzoylglycine Glucuronide beta-glucuronidase | 4-Aminobenzoylglycine Glucuronide + H2O → 4-Aminobenzoylglycine + D-glucuronate | cytosol | - | 1125643.3.1760_56.peg | -
ATVACYLGLUC_GLCAASE: atorvastatin-acyl-glucuronide / G2 beta-glucuronidase | atorvastatin-acyl-glucuronide / G2 → atorvastatin-lactone + D-glucuronate | cytosol | - | 1125643.3.1760_56.peg | -
ATVETHGLUC_GLCAASE: atorvastatin-ether-glucuronide -G1 beta-glucuronidase | atorvastatin-ether-glucuronide -G1 + 2 H2O → atorvastatin-acid + 2 D-glucuronate | cytosol | - | 1125643.3.1760_56.peg | -
ATVLACGLUC_GLCAASE: atorvastatin-lactone-ether-glucuronide / G3 beta-glucuronidase | atorvastatin-lactone-ether-glucuronide / G3 + H2O → atorvastatin-lactone + D-glucuronate | cytosol | - | 1125643.3.1760_56.peg | -
BHPM_GLC_GLCAASE: Bis-(P-Hydroxy-Phenyl)-Pyridyl-2-Methane Glucuronide beta-glucuronidase | Bis-(P-Hydroxy-Phenyl)-Pyridyl-2-Methane Glucuronide + H2O → (Bis-(P-Hydroxyphenyl)-Pyridyl-2-Methane + D-glucuronate + H+ | cytosol | - | 1125643.3.1760_56.peg | -
BILR_M10_GLCAASE: BILR M10 beta-glucuronidase | BILR M10 + H2O → BILR 355 + D-glucuronate + H+ | cytosol | - | 1125643.3.1760_56.peg | -
BILR_M12_GLCAASE: BILR M12 beta-glucuronidase | BILR M12 + H2O → BILR M7 + D-glucuronate + H+ | cytosol | - | 1125643.3.1760_56.peg | -
BILR_M15_GLCAASE: BILR M15 beta-glucuronidase | BILR M15 + H2O → BILR M14 + D-glucuronate + H+ | cytosol | - | 1125643.3.1760_56.peg | -
BILR_M16_GLCAASE: BILR M16 beta-glucuronidase | BILR M16 + H2O → BILR 355 + D-glucuronate + H+ | cytosol | - | 1125643.3.1760_56.peg | -
BSN_GLC_GLCAASE: Bosentan Glucuronide beta-glucuronidase | Bosentan Glucuronide + H2O → Bosentan + D-glucuronate + H+ | cytosol | - | 1125643.3.1760_56.peg | -
BZ_GLC_GLCAASE: Benzoic Acid Glucuronide beta-glucuronidase | Benzoic Acid Glucuronide + H2O → benzoate + D-glucuronate + H+ | cytosol | - | 1125643.3.1760_56.peg | -
CAP_NRepp: Chloramphenicol Microbiota nitroreduction, periplasmatic | Chloramphenicol [periplasm] + H+ [cytosol] + NADPH [cytosol] ⇌ H2O [cytosol] + NADP+ [cytosol] + Nitrosochloramphenicol [periplasm] | several | - | - | -
CARIBUP_S_GLCAASE: S-carboxy ibuprofen beta-glucuronidase | S-carboxy ibuprofen glucuronide + H2O → S-carboxy ibuprofen + D-glucuronate + H+ | cytosol | - | 1125643.3.1760_56.peg | -
CBZ_GLC_GLCAASE: Carbamazepine Glucuronide beta-glucuronidase | Carbamazepine Glucuronide + H2O → Carbamazepine + D-glucuronate | cytosol | - | 1125643.3.1760_56.peg | -
CCOuqpp: Cytochrome Cbb3 oxidase (Ubiquinol), periplasmatic | 4 H+ [cytosol] + 0.5 O2 [cytosol] + Ubiquinol-8 [cytosol] → H2O [cytosol] + 4 H+ [periplasm] + Ubiquinone-8 [cytosol] | several | - | - | -
CD6168_GLC_GLCAASE: CD6168 Glucuronide beta-glucuronidase | CD6168 Glucuronide + H2O → CD6168 + D-glucuronate + 2 H+ | cytosol | - | 1125643.3.1760_56.peg | -
CHLPHNCL_GLC_GLCAASE: Chloramphenicol 3-Glucuronide beta-glucuronidase | Chloramphenicol 3-Glucuronide + H2O → Chloramphenicol + D-glucuronate | cytosol | - | 1125643.3.1760_56.peg | -
CLCXB_C_GLC_GLCAASE: Carboxycelecoxib Glucuronide beta-glucuronidase | Carboxycelecoxib Glucuronide + H2O → Carboxycelecoxib + D-glucuronate + H+ | cytosol | - | 1125643.3.1760_56.peg | -
CLCXB_GLC_GLCAASE: Celecoxib Glucuronide beta-glucuronidase | Celecoxib Glucuronide + H2O → Celecoxib + D-glucuronate | cytosol | - | 1125643.3.1760_56.peg | -
CLOBI_GLC_GLCAASE: Clopidogrel Acyl-Beta-D-Glucuronide beta-glucuronidase | Clopidogrel Acyl-Beta-D-Glucuronide + H2O → Clopidogrel Carboxylic Acid + D-glucuronate | cytosol | - | 1125643.3.1760_56.peg | -
CVM1GLUC_GLCAASE: cerivastatin-M1-glucuronide beta-glucuronidase | cerivastatin-M1-glucuronide + H2O → cerivastatin-M1 + D-glucuronate | cytosol | - | 1125643.3.1760_56.peg | -
CVM23GLUC_GLCAASE: cerivastatin-M23-glucuronide beta-glucuronidase | cerivastatin-M23-glucuronide + H2O → cerivastatin-M23 + D-glucuronate | cytosol | - | 1125643.3.1760_56.peg | -
CZP_NRepp: Clonazepam Microbiota nitroreduction, periplasmatic | Clonazepam [periplasm] + 3 H+ [cytosol] + 3 NADPH [cytosol] ⇌ 7-Aminoclonazepam [periplasm] + 2 H2O [cytosol] + 3 NADP+ [cytosol] | several | - | - | -
DAA_GLC_GLCAASE: Deaminated Amiodarone Glucuronide (M14) beta-glucuronidase | Deaminated Amiodarone Glucuronide (M14) + H2O → Deaminated Amiodarone (M5) + D-glucuronate | cytosol | - | 1125643.3.1760_56.peg | -
DCF_GLC_GLCAASE: Diclofenac Acyl Glucuronide beta-glucuronidase | Diclofenac Acyl Glucuronide + H2O → Diclofenac + D-glucuronate + H+ | cytosol | - | 1125643.3.1760_56.peg | -
DDEA_GLC_GLCAASE: Di-N-Desethylamiodarone Glucuronide Conjugate (DDEA_Glc) beta-glucuronidase | Di-N-Desethylamiodarone Glucuronide Conjugate (DDEA_Glc) + H2O → Di-N-Desethylamiodarone (DDEA) + D-glucuronate | cytosol | - | 1125643.3.1760_56.peg | -
DES_ASTZL_GLC_GLCAASE: Desmethylastemozole Glucuronide beta-glucuronidase | Desmethylastemozole Glucuronide + H2O → Desmethylastemizole + D-glucuronate | cytosol | - | 1125643.3.1760_56.peg | -
DIGOXIN_GLC_GLCAASE: Digoxin 16-Glucuronide beta-glucuronidase | Digoxin 16-Glucuronide + H2O → Digoxin + D-glucuronate + H+ | cytosol | - | 1125643.3.1760_56.peg | -
DLB_GLC_GLCAASE: Deleobuvir Glucuronide beta-glucuronidase | Deleobuvir Glucuronide + H2O → Deleobuvir + D-glucuronate + 2 H+ | cytosol | - | 1125643.3.1760_56.peg | -
DNPZ_M11_GLCAASE: Donepezil Metabolite M11 beta-glucuronidase | Donepezil Metabolite M11 + H2O → 6-O-Desmethyldonepezil + D-glucuronate | cytosol | - | 1125643.3.1760_56.peg | -
DNPZ_M12_GLCAASE: Donepezil Metabolite M12 beta-glucuronidase | Donepezil Metabolite M12 + H2O → 5-O-Desmethyl Donepezil + D-glucuronate | cytosol | - | 1125643.3.1760_56.peg | -
DNPZ_M13_GLCAASE: Donepezil Metabolite M13 beta-glucuronidase | Donepezil Metabolite M13 + H2O → Donepezil Metabolite M9 + D-glucuronate | cytosol | - | 1125643.3.1760_56.peg | -
DNPZ_M14_GLCAASE: Donepezil Metabolite M14 beta-glucuronidase | Donepezil Metabolite M14 + H2O → Donepezil Metabolite M9 + D-glucuronate | cytosol | - | 1125643.3.1760_56.peg | -
DOH_ETR_GLC_GLCAASE: Etravarine Dihydroxylated Glucuronide beta-glucuronidase | Etravarine Dihydroxylated Glucuronide + H2O → Etravarine Dihydroxylated (M4, M5, M6) + D-glucuronate + H+ | cytosol | - | 1125643.3.1760_56.peg | -
DOH_VCZ_GLC_GLCAASE: Dihydroxyvoriconazole Glucuronide beta-glucuronidase | Dihydroxyvoriconazole Glucuronide + H2O → Dihydroxyvoriconazole + D-glucuronate + H+ | cytosol | - | 1125643.3.1760_56.peg | -
DXO_GLC_GLCAASE: Dextrorphan O-Glucuronide beta-glucuronidase | Dextrorphan O-Glucuronide + H2O → Dextrorphan + D-glucuronate + H+ | cytosol | - | 1125643.3.1760_56.peg | -
EFV_GLC_GLCAASE: Efavirenz Glucuronide beta-glucuronidase | Efavirenz Glucuronide + H2O → Efavirenz + D-glucuronate + H+ | cytosol | - | 1125643.3.1760_56.peg | -
ELTR_GLC_GLCAASE: Eltrombopag Glucuronide (M2) beta-glucuronidase | Eltrombopag Glucuronide (M2) + H2O → Eltrombopag + D-glucuronate + H+ | cytosol | - | 1125643.3.1760_56.peg | -
ELTR_M4_GLCAASE: Eltrombopag M4 (Glucuronide Conjugate) beta-glucuronidase | Eltrombopag M4 (Glucuronide Conjugate) + H2O → D-glucuronate + H+ + Sb_Y (Intermediate Of M4) | cytosol | - | 1125643.3.1760_56.peg | -
ESTRADIOLGLC_GLCAASE: Estradiol-17-glucuronide beta-glucuronidase | 17beta-estradiol 3-glucosiduronic acid + H2O → Estradiol c + D-glucuronate + H+ | cytosol | - | 1125643.3.1760_56.peg | -
ESTRIOLGLC_GLCAASE: Estriol-16-glucuronide beta-glucuronidase | 16-Glucuronide-estriol + H2O → Estriol c + D-glucuronate + H+ | cytosol | - | 1125643.3.1760_56.peg | -
ESTRONEGLC_GLCAASE: Estrone-3-glucuronide beta-glucuronidase | estrone 3-glucosiduronic acid + H2O → Estrone cytosol + D-glucuronate + H+ | cytosol | - | 1125643.3.1760_56.peg | -
EZTMB_GLC_GLCAASE: Ezetimibe Glucuronide beta-glucuronidase | Ezetimibe Glucuronide + H2O → Ezetimibe + D-glucuronate | cytosol | - | 1125643.3.1760_56.peg | -
FCSND: Cytosine Deaminase (5-Fluorocytosine) | 5-Fluorocytosine + H2O + H+ → 5-Fluorouracil + Ammonium | cytosol | - | 1125643.3.344.peg | -
FCSNDepp: Cytosine Deaminase (5-Fluorocytosine), periplasmatic | 5-Fluorocytosine + H2O + H+ → 5-Fluorouracil + Ammonium | periplasm | - | - | -
FVSGLUC_GLCAASE: fluvstatin-glucuronide beta-glucuronidase | fluvstatin-glucuronide + H2O → fluvastatin + D-glucuronate | cytosol | - | 1125643.3.1760_56.peg | -
FVSTETGLU_GLCAASE: des-isopropyl-dihydro-fluvastatin-tetranor-glucuronide beta-glucuronidase | des-isopropyl-dihydro-fluvastatin-tetranor-glucuronide + H2O → des-isopropyl-dihydro-fluvastatin-tetranor + D-glucuronate | cytosol | - | 1125643.3.1760_56.peg | -
GLTMN_GLC_GLCAASE: Galantamine Glucuronide beta-glucuronidase | Galantamine Glucuronide + H2O → D-glucuronate + Galantamine | cytosol | - | 1125643.3.1760_56.peg | -
GMFL_GLC_GLCAASE: Gemfibrozil 1-O-Beta-Glucuronide beta-glucuronidase | Gemfibrozil 1-O-Beta-Glucuronide + H2O → D-glucuronate + Gemfibrozil + H+ | cytosol | - | 1125643.3.1760_56.peg | -
GMFL_MIII_GLC_GLCAASE: M3 Glucuronide beta-glucuronidase | M3 Glucuronide + H2O → D-glucuronate + Gemfibrozil M3 (Benzoic Acid Metabolite) + H+ | cytosol | - | 1125643.3.1760_56.peg | -
GMFL_MII_GLC_GLCAASE: M2 Glucuronide beta-glucuronidase | M2 Glucuronide + H2O → D-glucuronate + Gemfibrozil M2 (Benzyl Alcohol Metabolite) + H+ | cytosol | - | 1125643.3.1760_56.peg | -
GMFL_MI_GLC_GLCAASE: M1 Glucuronide beta-glucuronidase | M1 Glucuronide + H2O → D-glucuronate + Gemfibrozil M1 (4-Ring Hydroxylated Metabolite) + H+ | cytosol | - | 1125643.3.1760_56.peg | -
GTACMP_GLCAASE: glucuronide-thiomethyl-acetaminophen conjugate beta-glucuronidase | glucuronide-thiomethyl-acetaminophen conjugate + H2O → D-glucuronate + thiomethyl-conjugate-acetaminophen | cytosol | - | 1125643.3.1760_56.peg | -
HKtpp: H+/K+ Gastric/Non-Gastric P-ATPase And ABC ATPase, periplasmatic | ATP [cytosol] + H2O [cytosol] + potassium [periplasm] → ADP [cytosol] + H+ [periplasm] + potassium [cytosol] + phosphate [cytosol] | several | 3.6.3.10, 3.6.3.12 | - | -
HST_37_DIGLC_GLCAASE: Hesperetin 3 7-Diglucuronide beta-glucuronidase | H2O + Hesperetin 3,7-Diglucuronide → D-glucuronate + Hesperetin 7-O-Glucuronide (Aglycone Of Hesperidin) | cytosol | - | 1125643.3.1760_56.peg | -
HST_7_GLC_GLCAASE: Hesperetin 7-O-Glucuronide (Aglycone Of Hesperidin) beta-glucuronidase | H2O + Hesperetin 7-O-Glucuronide (Aglycone Of Hesperidin) → D-glucuronate + Hesperetin | cytosol | - | 1125643.3.1760_56.peg | -
HST_37_DIGLC_GLCAASE2: Hesperetin 3 7-Diglucuronide beta-glucuronidase | H2O + Hesperetin 3,7-Diglucuronide → D-glucuronate + Hesperetin 3-O-Glucuronide (Aglycone Of Hesperidin) | cytosol | - | 1125643.3.1760_56.peg | -
HST_3_GLC_GLCAASE: Hesperetin 3-O-Glucuronide (Aglycone Of Hesperidin) beta-glucuronidase | H2O + Hesperetin 3-O-Glucuronide (Aglycone Of Hesperidin) → D-glucuronate + Hesperetin | cytosol | - | 1125643.3.1760_56.peg | -
HST_3GLC_7S_GLCAASE: Hesperetin 3-O-Glucuronide 7-Sulfate beta-glucuronidase | H2O + Hesperetin 3-O-Glucuronide 7-Sulfate → D-glucuronate + H+ + Hesperetin 7-O-Sulfate | cytosol | - | 1125643.3.1760_56.peg | -
HST_7GLC_3S_GLCAASE: Hesperetin 7-O-Glucuronide 3-Sulfate beta-glucuronidase | H2O + Hesperetin 7-O-Glucuronide 3-Sulfate → D-glucuronate + H+ + Hesperetin 3-O-Sulfate | cytosol | - | 1125643.3.1760_56.peg | -
IBUPGLUC_GLCAASE: ibuprofen acyl glucuronide beta-glucuronidase | H2O + ibuprofen acyl glucuronide → D-glucuronate + H+ + ibuprofen-S | cytosol | - | 1125643.3.1760_56.peg | -
IMN_GLC_GLCAASE: Indomethacin Glucuronide beta-glucuronidase | H2O + Indomethacin Glucuronide → D-glucuronate + H+ + Indomethacin | cytosol | - | 1125643.3.1760_56.peg | -
INV_M1_GLCAASE: Indanyl Glucuronide M1 beta-glucuronidase | H2O + Indanyl Glucuronide M1 → D-glucuronate + H+ + Indinavir | cytosol | - | 1125643.3.1760_56.peg | -
ISNZDAc: 5-aminosalicylic acid acetylation | Acetyl-CoA + Isoniazid ⇌ N-Acetylisoniazid + CoA | cytosol | - | 1125643.3.1632_48.peg | -
ISOSORBIDE_5MN_GLC_GLCAASE: Isosorbide 5-Mononitrate 2-Beta-D-Glucuronide beta-glucuronidase | H2O + Isosorbide 5-Mononitrate 2-Beta-D-Glucuronide → D-glucuronate + Isosorbide 5-Mononitrate | cytosol | - | 1125643.3.1760_56.peg | -
KPROFEN_GLC_GLCAASE: Ketoprofen Glucuronide beta-glucuronidase | H2O + Ketoprofen Glucuronide → D-glucuronate + H+ + Ketoprofen (2-(3-Benzoylphenyl)Propionic Acid) | cytosol | - | 1125643.3.1760_56.peg | -
LSTN1GLUC_GLCAASE: Losartan-N1-glucuronide beta-glucuronidase | H2O + Losartan-N1-glucuronide → D-glucuronate + H+ + Losartan | cytosol | - | 1125643.3.1760_56.peg | -
LSTNM4_GLCAASE: Losartan-M4 (glucuronide derivative) beta-glucuronidase | H2O + Losartan-M4 (glucuronide derivative) → D-glucuronate + H+ + Losartan-E3174/ losartan-M6 | cytosol | - | 1125643.3.1760_56.peg | -
LSTNM7_GLCAASE: Losartan-N2-glucuronide / Losartan-M7 beta-glucuronidase | H2O + Losartan-N2-glucuronide / Losartan-M7 → D-glucuronate + H+ + Losartan | cytosol | - | 1125643.3.1760_56.peg | -
MDZGLC_GLCAASE: Midazolam-glucuronide beta-glucuronidase | H2O + Midazolam-Glucuronide → D-glucuronate + H+ + Midazolam | cytosol | - | 1125643.3.1760_56.peg | -
MDZ_GLC_GLCAASE: Midazolam Glucuronide beta-glucuronidase | H2O + Midazolam Glucuronide → D-glucuronate + Midazolam | cytosol | - | 1125643.3.1760_56.peg | -
MISO_GLC_GLCAASE: Misonidazole Glucuronide beta-glucuronidase | H2O + Misonidazole Glucuronide → D-glucuronate + Misonidazole | cytosol | - | 1125643.3.1760_56.peg | -
MRPHN_3GLC_GLCAASE: Morphine 3-Glucuronide beta-glucuronidase | H2O + Morphine 3-Glucuronide → D-glucuronate + H+ + Morphine | cytosol | - | 1125643.3.1760_56.peg | -
MRPHN_6GLC_GLCAASE: Morphine 6-Glucuronide beta-glucuronidase | H2O + Morphine 6-Glucuronide → D-glucuronate + H+ + Morphine | cytosol | - | 1125643.3.1760_56.peg | -
MTZ_GLC_GLCAASE: Metronidazole Beta-D-Glucuronide beta-glucuronidase | H2O + Metronidazole Beta-D-Glucuronide → D-glucuronate + Metronidazole | cytosol | - | 1125643.3.1760_56.peg | -
NSLDP_M5_GLC_GLCAASE: Nisoldipine (M5) Glucuronide beta-glucuronidase | H2O + Nisoldipine (M5) Glucuronide → D-glucuronate + H+ + Nisoldipine (M5) | cytosol | - | 1125643.3.1760_56.peg | -
NVERP_GLC_GLCAASE: Norverapamil Glucuronide beta-glucuronidase | H2O + H+ + Norverapamil Glucuronide → D-glucuronate + Norverapamil | cytosol | - | 1125643.3.1760_56.peg | -
NVERPtepp: beta-glucuronidase reaction product export Norverapamil, periplasmatic | Norverapamil [cytosol] → Norverapamil [periplasm] | several | - | - | -
NZP_NRepp: Nitrazepam Microbiota nitroreduction, periplasmatic | 3 H+ [periplasm] + 3 NADPH [cytosol] + Nitrazepam, Benzalin, Neozepam [periplasm] ⇌ 7-Amino Nitrozepam [periplasm] + 2 H2O [periplasm] + 3 NADP+ [cytosol] | several | - | - | -
N_OH_PHTN_GLC_GLCAASE: N-Hydroxylated Phenacetin Glucuronide beta-glucuronidase | N-Hydroxylated Phenacetin Glucuronide + H2O → N-Hydroxylated Phenacetin + D-glucuronate | cytosol | - | 1125643.3.1760_56.peg | -
ODSM_EGLTMN_GLC_GLCAASE: O-Desmethylepigalantamine Glucuronide beta-glucuronidase | H2O + O-Desmethylepigalantamine Glucuronide → D-glucuronate + O-Desmethylepigalantamine | cytosol | - | 1125643.3.1760_56.peg | -
ODSM_GLTMN_GLC_GLCAASE: O-Desmethylgalantamine Glucuronide beta-glucuronidase | H2O + O-Desmethylgalantamine Glucuronide → D-glucuronate + O-Desmethylgalantamine | cytosol | - | 1125643.3.1760_56.peg | -
OH_ETR_GLC_GLCAASE: Etravarine Monohydroxylated Glucuronide (M7) beta-glucuronidase | H2O + Etravarine Monohydroxylated Glucuronide (M7) → D-glucuronate + H+ + Etravarine Monohydroxylated (M1, M2, M3) | cytosol | - | 1125643.3.1760_56.peg | -
OH_PBL_GLC_GLCAASE: Phenobarbital O-Glucuronide beta-glucuronidase | H2O + Phenobarbital O-Glucuronide → D-glucuronate + P-Hydroxyphenobarbital | cytosol | - | 1125643.3.1760_56.peg | -
PHPPA_GLC_GLCAASE: 3-(3-Hydroxyphenyl)Propionate Glucuronide beta-glucuronidase | H2O + 3-(3-Hydroxyphenyl)Propionate Glucuronide → D-glucuronate + p-hydroxyphenylpropionic acid | cytosol | - | 1125643.3.1760_56.peg | -
PHTN_GLC_GLCAASE: Phenacetin Glucuronide beta-glucuronidase | H2O + Phenacetin Glucuronide → N-Hydroxylated Phenacetin + D-glucuronate | cytosol | - | 1125643.3.1760_56.peg | -
PROB_GLC_GLCAASE: Probenecid Acyl Beta-D-Glucuronide beta-glucuronidase | H2O + Probenecid Acyl Beta-D-Glucuronide → D-glucuronate + H+ + Probenecid | cytosol | - | 1125643.3.1760_56.peg | -
PRONT_GLC_GLCAASE: Prontosil Glucuronide beta-glucuronidase | H2O + Prontosil Glucuronide → D-glucuronate + Prontosil | cytosol | - | 1125643.3.1760_56.peg | -
PROPL_GLC_GLCAASE: Propranolol Glucuronide beta-glucuronidase | H2O + Propranolol Glucuronide → D-glucuronate + Propranolol | cytosol | - | 1125643.3.1760_56.peg | -
PRX_MII_GLC_GLCAASE: Paroxetine Mii Glucuronide beta-glucuronidase | H2O + Paroxetine Mii Glucuronide → D-glucuronate + H+ + Paroxetine Mii | cytosol | - | 1125643.3.1760_56.peg | -
PRX_MI_GLC_GLCAASE: Paroxetine Mi Glucuronide beta-glucuronidase | H2O + Paroxetine Mi Glucuronide → D-glucuronate + H+ + Paroxetine Mi | cytosol | - | 1125643.3.1760_56.peg | -
PTVSTGLUC_GLCAASE: pitavastatin-glucuronide beta-glucuronidase | 2 H2O + pitavastatin-glucuronide → 2 D-glucuronate + 2 H+ + pitavastatin | cytosol | - | 1125643.3.1760_56.peg | -
PVSGLUC_GLCAASE: pravastatin glucuronide beta-glucuronidase | H2O + pravastatin glucuronide → D-glucuronate + pravastatin | cytosol | - | 1125643.3.1760_56.peg | -
R406_GLC_GLCAASE: Lactam N-Glucuronide Of R406 beta-glucuronidase | H2O + Lactam N-Glucuronide Of R406 → D-glucuronate + H+ + R406 | cytosol | - | 1125643.3.1760_56.peg | -
R529_GLC_GLCAASE: Glucuronide R529 beta-glucuronidase | H2O + Glucuronide R529 → D-glucuronate + H+ + R529 | cytosol | - | 1125643.3.1760_56.peg | -
REGFNB_GLC_GLCAASE: Regorafenib-glucuronide beta-glucuronidase | H2O + regorafenib-N-ß-glucuronide → D-glucuronate + H+ + Regorafenib | cytosol | - | 1125643.3.1760_56.peg | -
REP_GLC_GLCAASE: Repaglinide Acyl-Beta-D-Glucuronide beta-glucuronidase | H2O + Repaglinide Acyl-Beta-D-Glucuronide → D-glucuronate + H+ + Repaglinide | cytosol | - | 1125643.3.1760_56.peg | -
RPN_104557_CB_GLC_GLCAASE: SKF 104557 Carbamyl Glucuronide beta-glucuronidase | H2O + SKF 104557 Carbamyl Glucuronide → CO2 + D-glucuronate + H+ + SKF 104557 (N-Despropyl Ropinirole) | cytosol | - | 1125643.3.1760_56.peg | -
RPN_96990_GLC_GLCAASE: SKF 96990 Glucuronide beta-glucuronidase | H2O + SKF 96990 Glucuronide → D-glucuronate + SKF 96990 | cytosol | - | 1125643.3.1760_56.peg | -
RPN_OH_GLC_GLCAASE: SKF 89124 Glucuronide beta-glucuronidase | H2O + SKF 89124 Glucuronide → D-glucuronate + Hydroxy Ropinirole | cytosol | - | 1125643.3.1760_56.peg | -
RSVGLUC_GLCAASE: rosuvastatin-glucuronide beta-glucuronidase | 2 H2O + rosuvastatin-glucuronide → 2 D-glucuronate + 2 H+ + rosuvastatin | cytosol | - | 1125643.3.1760_56.peg | -
R_6OH_WARF_GLC_GLCAASE: R-6-Hydroxywarfarin Glucuronate beta-glucuronidase | R-6-Hydroxywarfarin Glucuronate + H2O → R-6-Hydroxywarfarin + D-glucuronate + 2 H+ | cytosol | - | 1125643.3.1760_56.peg | -
R_7OH_WARF_GLC_GLCAASE: R-7-Hydroxy Warfarin Glucuronate beta-glucuronidase | R-7-Hydroxy Warfarin Glucuronate + H2O → R-7-Hydroxywarfarin + D-glucuronate + 2 H+ | cytosol | - | 1125643.3.1760_56.peg | -
R_8OH_WARF_GLC_GLCAASE: R-8-Hydroxywarfarin Glucuronate beta-glucuronidase | R-8-Hydroxywarfarin Glucuronate + H2O → R-8-Hydroxywarfarin + D-glucuronate + 2 H+ | cytosol | - | 1125643.3.1760_56.peg | -
SCH_488128_GLCAASE: SCH 488128 beta-glucuronidase | H2O + SCH 488128 → Ezetimibe + D-glucuronate | cytosol | - | 1125643.3.1760_56.peg | -
SCH_57871_GLC_GLCAASE: SCH 57871 Glucuronide beta-glucuronidase | H2O + SCH 57871 Glucuronide → D-glucuronate + SCH 57871 | cytosol | - | 1125643.3.1760_56.peg | -
SELRdmqpp: Selenate reductase (2-demethylmenaquinone), periplasmatic | 2-Demethylmenaquinol 8 [cytosol] + selenate [periplasm] → 2-Demethylmenaquinone 8 [cytosol] + H2O [periplasm] + selenite [periplasm] | several | - | - | -
SELRmqpp: Selenate reductase (Menaquinol), periplasmatic | Menaquinol 8 [cytosol] + selenate [periplasm] → H2O [periplasm] + Menaquinone 8 [cytosol] + selenite [periplasm] | several | - | - | -
SFND_1689_GLC_GLCAASE: Nw 1689 Acyl Glucuronide beta-glucuronidase | H2O + Nw 1689 Acyl Glucuronide → D-glucuronate + H+ + Nw 1689 (N-Dealkylated Safinamide) | cytosol | - | 1125643.3.1760_56.peg | -
SFTZ_GLC_GLCAASE: Sulfathiazole Glucuronide beta-glucuronidase | H2O + Sulfathiazole Glucuronide → D-glucuronate + Sulfathiazole | cytosol | - | 1125643.3.1760_56.peg | -
SIMVGLUC_GLCAASE: simvastatin-acyl-glucuronide beta-glucuronidase | H2O + simvastatin-acyl-glucuronide → D-glucuronate + H+ + simvastatin dihydroxy acid form | cytosol | - | 1125643.3.1760_56.peg | -
SMAP_GLC_GLCAASE: 2-Sulfamoylacetylphenol Glucuronide beta-glucuronidase | H2O + 2-Sulfamoylacetylphenol Glucuronide → D-glucuronate + H+ + 2-Sulfamoylacetylphenol | cytosol | - | 1125643.3.1760_56.peg | -
SN38G_GLCAASE: SN38 glucuronide beta-glucuronidase | H2O + SN38 glucuronide → D-glucuronate + H+ + SN-38 | cytosol | - | 1125643.3.1760_56.peg | -
SPZ_GLC_GLCAASE: Sulfinpyrazone Glucuronide beta-glucuronidase | H2O + Sulfinpyrazone Glucuronide → D-glucuronate + Sulfinpyrazone | cytosol | - | 1125643.3.1760_56.peg | -
SPZ_SFN_GLC_GLCAASE: Sulfinpyrazone Sulfone Glucuronide beta-glucuronidase | H2O + Sulfinpyrazone Sulfone Glucuronide → D-glucuronate + Sulfinpyrazone Sulfone | cytosol | - | 1125643.3.1760_56.peg | -
STG_M3_GLCAASE: Sitagliptin M3 (Ether Glucuronide Conjugate Of A Hydroxylated Derivative) beta-glucuronidase | H2O + Sitagliptin M3 (Ether Glucuronide Conjugate Of A Hydroxylated Derivative) → D-glucuronate + Sitagliptin | cytosol | - | 1125643.3.1760_56.peg | -
STG_M4_GLCAASE: Sitagliptin M4 (N-Carbomyl Glucuronide Conjugate) beta-glucuronidase | H2O + H+ + Sitagliptin M4 (N-Carbomyl Glucuronide Conjugate) → CO2 + D-glucuronate + Sitagliptin | cytosol | - | 1125643.3.1760_56.peg | -
S_4OH_WARF_GLC_GLCAASE: S-4-Hydroxywarfarin Glucuronate beta-glucuronidase | S-4-Hydroxywarfarin Glucuronate + H2O → S-4-Hydroxywarfarin + D-glucuronate + 2 H+ | cytosol | - | 1125643.3.1760_56.peg | -
S_6OH_WARF_GLC_GLCAASE: S-6-Hydroxywarfarin Glucuronate beta-glucuronidase | S-6-Hydroxywarfarin Glucuronate + H2O → S-6-Hydroxywarfarin + D-glucuronate + 2 H+ | cytosol | - | 1125643.3.1760_56.peg | -
TAT_GLCAASE: N-(2-Methyl-3-Chlorophenyl)-Anthranilic Acid beta-glucuronidase | H2O + N-(2-Methyl-3-Chlorophenyl)-Anthranilic Acid → D-glucuronate + H+ + Tolfenamic Acid | cytosol | - | 1125643.3.1760_56.peg | -
TGZ_GLC_GLCAASE: Troglitazone Glucuronide beta-glucuronidase | H2O + Troglitazone Glucuronide → D-glucuronate + Troglitazone | cytosol | - | 1125643.3.1760_56.peg | -
THD2pp: NAD(P) transhydrogenase, periplasmatic | 2 H+ [periplasm] + NADH [cytosol] + NADP+ [cytosol] → 2 H+ [cytosol] + NAD+ [cytosol] + NADPH [cytosol] | several | 1.6.1.1 | - | -
TLF_A_M1_GLCAASE: N-(2-Hydroxymethyl-3-Chlorophenyl)-Anthranilic Acid beta-glucuronidase | H2O + N-(2-Hydroxymethyl-3-Chlorophenyl)-Anthranilic Acid → D-glucuronate + H+ + Tolfenamic Acid 2 | cytosol | - | 1125643.3.1760_56.peg | -
TLF_A_M2_GLCAASE: N-(2-Hydroxymethyl-3-Chloro-4-Hydroxyphenyl)-Anthranilic Acid beta-glucuronidase | H2O + N-(2-Hydroxymethyl-3-Chloro-4-Hydroxyphenyl)-Anthranilic Acid → D-glucuronate + H+ + Tolfenamic Acid 2A | cytosol | - | 1125643.3.1760_56.peg | -
TLF_A_M3_GLCAASE: N-(2-Formyl-3-Chlorophenyl) Anthranilic Acid beta-glucuronidase | H2O + N-(2-Formyl-3-Chlorophenyl) Anthranilic Acid → D-glucuronate + H+ + Tolfenamic Acid 3 | cytosol | - | 1125643.3.1760_56.peg | -
TLF_A_M4A_GLCAASE: Tolfenamic Acid M4A beta-glucuronidase | H2O + Tolfenamic Acid M4A → D-glucuronate + H+ + Tolfenamic Acid 1A | cytosol | - | 1125643.3.1760_56.peg | -
TLF_A_M4_GLCAASE: N-(2-Methyl-3- Chloro-4-Hydroxyphenyl)-Anthranilic Acid beta-glucuronidase | H2O + N-(2-Methyl-3- Chloro-4-Hydroxyphenyl)-Anthranilic Acid → D-glucuronate + H+ + Tolfenamic Acid 1A | cytosol | - | 1125643.3.1760_56.peg | -
TLF_A_M5A_GLCAASE: Tolfenamic Acid M5A beta-glucuronidase | H2O + Tolfenamic Acid M5A → D-glucuronate + Tolfenamic Acid 1B | cytosol | - | 1125643.3.1760_56.peg | -
TLF_A_M5B_GLCAASE: Tolfenamic Acid M5B beta-glucuronidase | H2O + Tolfenamic Acid M5B → D-glucuronate + N-(2-Methyl-3-Chloro-5-Hydroxyphenyl)-Anthranilic Acid | cytosol | - | 1125643.3.1760_56.peg | -
TLF_A_M5_GLCAASE: N-(2-Methyl-3-Chloro-5-Hydroxyphenyl)-Anthranilic Acid beta-glucuronidase | H2O + N-(2-Methyl-3-Chloro-5-Hydroxyphenyl)-Anthranilic Acid → D-glucuronate + H+ + Tolfenamic Acid 1B | cytosol | - | 1125643.3.1760_56.peg | -
TLF_A_M6_GLCAASE: N-(2-Carboxy-3-Chlorophenyl)-Anthranilic Acid beta-glucuronidase | H2O + N-(2-Carboxy-3-Chlorophenyl)-Anthranilic Acid → D-glucuronate + H+ + Tolfenamic Acid 4 | cytosol | - | 1125643.3.1760_56.peg | -
TLF_A_M9_GLCAASE: N-(2-Methyl-3-Chloro-4-Metoxyphenyl)-Anthranilic Acid beta-glucuronidase | H2O + N-(2-Methyl-3-Chloro-4-Metoxyphenyl)-Anthranilic Acid → D-glucuronate + H+ + Tolfenamic Acid 1X | cytosol | - | 1125643.3.1760_56.peg | -
TLMS_GLC_GLCAASE: Telmisartan Glucuronide beta-glucuronidase | H2O + Telmisartan Glucuronide → D-glucuronate + H+ + Telmisartan | cytosol | - | 1125643.3.1760_56.peg | -
TOLCP_AC_GLC_GLCAASE: Tolcapone N-Acetyl Amino Glucuronide beta-glucuronidase | H2O + Tolcapone N-Acetyl Amino Glucuronide → D-glucuronate + Tolcapone N-Acetyl Amino Metabolite | cytosol | - | 1125643.3.1760_56.peg | -
TOLCP_AM_GLC_GLCAASE: Tolcapone Amine Glucuronide beta-glucuronidase | H2O + Tolcapone Amine Glucuronide → D-glucuronate + Tolcapone Amine Derivative | cytosol | - | 1125643.3.1760_56.peg | -
TOLCP_GLC_GLCAASE: Tolcapone 3-Beta-D-Glucuronide beta-glucuronidase | H2O + Tolcapone 3-Beta-D-Glucuronide → D-glucuronate + Tolcapone | cytosol | - | 1125643.3.1760_56.peg | -
TPNO_1GLC_4G_GLCAASE: Tempol 1-O-Glucuronide And 4-O-Glucoside beta-glucuronidase | H2O + Tempol 1-O-Glucuronide And 4-O-Glucoside → D-glucuronate + H+ + Tempol 4-O-Glucoside | cytosol | - | 1125643.3.1760_56.peg | -
TPNO_4GLC_GLCAASE: Tempol 4-O-Glucuronide beta-glucuronidase | H2O + Tempol 4-O-Glucuronide → D-glucuronate + H+ + Tempol Hydroxylamine | cytosol | - | 1125643.3.1760_56.peg | -
TSACMGLUC_GLCAASE: thiomethyl-sulphoxide-acetaminophen-glucuronide beta-glucuronidase | H2O + thiomethyl-sulphoxide-acetaminophen-glucuronide → D-glucuronate + thiomethyl-sulphoxide-conjugate-acetaminophen | cytosol | - | 1125643.3.1760_56.peg | -
ELTR_M3_GLCAASE: Eltrombopag M3 (Glucuronide Conjugate) beta-glucuronidase | 2 S-Adenosyl-L-homocysteine + Eltrombopag M3 (Glucuronide Conjugate) + 4 H+ + 2 NADH → 2 S-Adenosyl-L-methionine + D-glucuronate + 2 NAD+ + Sb-611855 (Intermediate Of M3) | cytosol | - | 1125643.3.1760_56.peg | -
GLC3MEACP_GLCAASE: glucuronide-conjugate of 3-methoxy-acetaminophen beta-glucuronidase | S-Adenosyl-L-methionine + glucuronide-conjugate of 3-methoxy-acetaminophen + H2O → 3-methoxy-acetaminophen + S-Adenosyl-L-homocysteine + D-glucuronate + H+ | cytosol | - | 1125643.3.1760_56.peg | -

Genes: 1125643.3.1760_56.peg, 1125643.3.2393_36.peg, 1125643.3.1632_48.peg, 1125643.3.344.peg